One subsystem of SRR9220317.asm1 (Gibbons-Lab/2021_microbiome_course_data), a genome-scale metabolic model of an organism or community that the file does not name: 4 reactions and 3 genes.
The model file names no subsystems; reactions are grouped by the subsystem or pathway that their identifiers have in BiGG, VMH, KEGG or MetaCyc, so a group may be only a fragment of its pathway.

- CTP + H2O + H+ -> Ammonium + UTP in the cytosol. DCTP deaminase (EC 3.5.4.13), encoded by k141_18_5. Rhea 30335, 30336; KEGG R00568; MetaNetX MNXR97202.
- Reduced FMN + UTP -> DUTP + FMN C17H19N4O9P + H2O in the cytosol. RNTR4_2, encoded by k141_8_15.
- H+ + IDP + Phosphoenolpyruvate -> ITP + Pyruvate in the cytosol. Pyruvate kinase(5) (EC 2.7.1.40), encoded by k141_17_14. KEGG R00724; MetaNetX MNXR103374.
- CTP + Reduced FMN -> DCTP + FMN C17H19N4O9P + H2O in the cytosol. RNTR3_2, encoded by k141_8_15.

Genes: k141_18_5, k141_17_14, k141_8_15

Subsystem: Pyrimidine metabolism